Purine metabolism in Lactobacillus acidophilus CFH
Subsystem of Lactobacillus acidophilus CFH (Tjmoutinho/Lactobacillus), a genome-scale metabolic model of Lactobacillus acidophilus CFH. It holds 44 reactions and 34 genes.
The model file names no subsystems; reactions are grouped by the subsystem or pathway that their identifiers have in BiGG, VMH, KEGG or MetaCyc, so a group may be only a fragment of its pathway.

- H2O + ATP → ADP + Phosphate + H+ in the cytosol. ATP phosphohydrolase (protein-secreting) (EC 3.6.1.15, 3.6.1.3, 3.6.1.5), encoded by 1421011_._4_._peg_._1024.
- H2O + Guanosine 3',5'-bis(diphosphate) → PPi + GDP in the cytosol. guanosine-3',5'-bis(diphosphate) 3'-diphosphohydrolase (EC 3.1.7.2), encoded by 1421011_._4_._peg_._21.
- ATP + AMP + H+ ⇌ 2 ADP in the cytosol. ATP:AMP phosphotransferase (EC 2.7.4.3), encoded by 1421011_._4_._peg_._1607.
- GTP + trdrd → H2O + dGTP + trdox in the cytosol. 2'-Deoxyguanosine 5'-triphosphate:oxydized-thioredoxin 2'-oxidoreductase (EC 1.17.4.2), encoded by 1421011_._4_._peg_._1122.
- ATP + Deoxyguanosine ⇌ ADP + H+ + dGMP in the cytosol. ATP:deoxyguanosine 5'-phosphotransferase (EC 2.7.1.113), encoded by ((1421011_._4_._peg_._1490 or 1421011_._4_._peg_._1491) and (1421011_._4_._peg_._1490 or 1421011_._4_._peg_._1491)) or (1421011_._4_._peg_._1490 or 1421011_._4_._peg_._1491).
- ATP + H+ + dGMP ⇌ ADP + dGDP in the cytosol. ATP:(d)GMP phosphotransferase (EC 2.7.4.12, 2.7.4.8), encoded by 1421011_._4_._peg_._1051 or 1421011_._4_._peg_._1051.
- H2O + Adenosine ⇌ D-Ribose + Adenine in the cytosol. Adenosine ribohydrolase (EC 3.2.2.1, 3.2.2.7, 3.2.2.8), encoded by 1421011_._4_._peg_._84.
- H2O + Xanthosine ⇌ D-Ribose + XAN in the cytosol. Xanthosine ribohydrolase (EC 3.2.2.1, 3.2.2.8), encoded by 1421011_._4_._peg_._84.
- H2O + Inosine ⇌ D-Ribose + HYXN in the cytosol. Inosine ribohydrolase (EC 3.2.2.1, 3.2.2.2, 3.2.2.8), encoded by 1421011_._4_._peg_._84.
- H2O + Guanosine ⇌ D-Ribose + Guanine in the cytosol. Guanosine ribohydrolase (EC 3.2.2.1, 3.2.2.8), encoded by 1421011_._4_._peg_._84.
- PRPP + Guanine → PPi + H+ + GMP in the cytosol. GMP:diphosphate 5-phospho-alpha-D-ribosyltransferase (EC 2.4.2.22, 2.4.2.7, 2.4.2.8), encoded by 1421011_._4_._peg_._248.
- NADPH + 2 H+ + GMP → NADP + NH3 + IMP in the cytosol. inosine-5'-phosphate:NADP+ oxidoreductase (aminating) (EC 1.6.6.8, 1.7.1.7), encoded by 1421011_._4_._peg_._1251.
- GTP + L-Aspartate + IMP → Phosphate + GDP + 2 H+ + Adenylosuccinate in the cytosol. IMP:L-aspartate ligase (GDP-forming) (EC 6.3.4.4), encoded by 1421011_._4_._peg_._1252.
- Adenylosuccinate ⇌ AMP + Fumarate in the cytosol. N6-(1,2-dicarboxyethyl)AMP AMP-lyase (fumarate-forming) (EC 4.3.2.2), encoded by 1421011_._4_._peg_._1253 or 1421011_._4_._peg_._1253.
- SAICAR ⇌ H+ + Fumarate + AICAR in the cytosol. 1-(5'-Phosphoribosyl)-5-amino-4-(N-succinocarboxamide)-imidazole AMP-lyase (EC 4.3.2.2), encoded by 1421011_._4_._peg_._1253 or 1421011_._4_._peg_._1253.
- 10-Formyltetrahydrofolate + AICAR ⇌ Tetrahydrofolate + FAICAR in the cytosol. 10-Formyltetrahydrofolate:5'-phosphoribosyl-5-amino-4-imidazolecarboxamide formyltransferase (EC 2.1.2.3), encoded by 1421011_._4_._peg_._1562 and 1421011_._4_._peg_._1562.
- 10-Formyltetrahydrofolate + GAR ⇌ H+ + Tetrahydrofolate + N-Formyl-GAR in the cytosol. 10-Formyltetrahydrofolate:5'-phosphoribosylglycinamide formyltransferase (EC 2.1.2.2), encoded by 1421011_._4_._peg_._1563 or 1421011_._4_._peg_._1563.
- H2O + ATP + L-Glutamine + N-Formyl-GAR → ADP + Phosphate + L-Glutamate + H+ + 5'-Phosphoribosylformylglycinamidine in the cytosol. 5'-Phosphoribosylformylglycinamide:L-glutamine amido-ligase (ADP-forming) (EC 6.3.5.3), encoded by 1421011_._4_._peg_._1566 and 1421011_._4_._peg_._1567 and 1421011_._4_._peg_._1568.
- ATP + 5'-Phosphoribosylformylglycinamidine ⇌ ADP + Phosphate + H+ + AIR in the cytosol. 2-(Formamido)-N1-(5-phosphoribosyl)acetamidine cyclo-ligase (ADP-forming) (EC 6.3.3.1), encoded by 1421011_._4_._peg_._1564 or 1421011_._4_._peg_._1564.
- H2O + IMP ⇌ FAICAR in the cytosol. IMP 1,2-hydrolase (decyclizing) (EC 2.1.2.3, 3.5.4.10), encoded by 1421011_._4_._peg_._1562 and 1421011_._4_._peg_._1562.
- H2O + NAD + IMP ⇌ NADH + H+ + XMP in the cytosol. IMP:NAD+ oxidoreductase (EC 1.1.1.205), encoded by 1421011_._4_._peg_._1432.
- ATP + H+ + GMP ⇌ ADP + GDP in the cytosol. ATP:GMP phosphotransferase (EC 2.7.4.8), encoded by 1421011_._4_._peg_._1051 or 1421011_._4_._peg_._1051.
- H2O + H+ + Guanine ⇌ NH3 + XAN in the cytosol. Guanine aminohydrolase (EC 3.5.4.3), encoded by 1421011_._4_._peg_._1690.
- PRPP + XAN → PPi + H+ + XMP in the cytosol. XMP:pyrophosphate phosphoribosyltransferase (EC 2.4.2.22, 2.4.2.8), encoded by 1421011_._4_._peg_._248 or 1421011_._4_._peg_._825.
- PRPP + HYXN → PPi + H+ + IMP in the cytosol. IMP:diphosphate phospho-D-ribosyltransferase (EC 2.4.2.8), encoded by 1421011_._4_._peg_._248.
- PRPP + Adenine → PPi + AMP + H+ in the cytosol. AMP:diphosphate phospho-D-ribosyltransferase (EC 2.4.2.7, 2.4.2.8), encoded by 1421011_._4_._peg_._1386.
- H2O + L-Glutamine + PRPP → PPi + L-Glutamate + H+ + 5-Phosphoribosylamine in the cytosol. 5-phosphoribosylamine:diphosphate phospho-alpha-D-ribosyltransferase (glutamate-amidating) (EC 2.4.2.14), encoded by 1421011_._4_._peg_._1565.
- ATP + Glycine + 5-Phosphoribosylamine → ADP + Phosphate + H+ + GAR in the cytosol. 5-Phospho-D-ribosylamine:glycine ligase (ADP-forming) (EC 6.3.4.13), encoded by 1421011_._4_._peg_._1561.
- ATP + L-Aspartate + 5'-Phosphoribosyl-4-carboxy-5-aminoimidazole → ADP + Phosphate + H+ + SAICAR in the cytosol. 1-(5-Phosphoribosyl)-5-amino-4-carboxyimidazole:L-aspartate ligase (ADP-forming) (EC 6.3.2.6), encoded by 1421011_._4_._peg_._1569 or 1421011_._4_._peg_._1564.
- H2O + ADPribose → AMP + 2 H+ + ribose-5-phosphate in the cytosol. ADPribose ribophosphohydrolase (EC 3.6.1.-, 3.6.1.13, 3.6.1.21), encoded by 1421011_._4_._peg_._128.
- ATP + Deoxyadenosine ⇌ ADP + H+ + dAMP in the cytosol. ATP:deoxyadenosine 5'-phosphotransferase (EC 2.7.1.76), encoded by (1421011_._4_._peg_._1490 or 1421011_._4_._peg_._1491) and (1421011_._4_._peg_._1490 or 1421011_._4_._peg_._1491).
- ATP + H+ + dAMP ⇌ ADP + dADP in the cytosol. ATP:dAMP phosphotransferase (EC 2.7.4.11, 2.7.4.3), encoded by 1421011_._4_._peg_._1607.
- ADP + trdrd → H2O + dADP + trdox in the cytosol. 2'-Deoxyadenosine 5'-diphosphate:oxidized-thioredoxin 2'-oxidoreductase (EC 1.17.4.1), encoded by 1421011_._4_._peg_._1778 and 1421011_._4_._peg_._1779.
- ATP + GTP ⇌ AMP + 2 H+ + Guanosine 5'-triphosphate,3'-diphosphate in the cytosol. ATP:GTP 3'-diphosphotransferase (EC 2.7.6.5), encoded by 1421011_._4_._peg_._21 or (1421011_._4_._peg_._1810 or 1421011_._4_._peg_._654).
- ATP → PPi + H+ + cAMP in the cytosol. ATP diphosphate-lyase (cyclizing; 3',5'-cyclic-AMP-forming) (EC 4.6.1.1), encoded by 1421011_._4_._peg_._1811 or 1421011_._4_._peg_._1811.
- H2O + 2',3'-Cyclic AMP → H+ + 3'-AMP in the cytosol. 2',3'-Cyclic AMP 3'-nucleotidohydrolase (EC 3.1.4.16), encoded by 1421011_._4_._peg_._3.
- H2O + 2',3'-Cyclic GMP → H+ + Gp in the cytosol. 2',3'-Cyclic GMP 3'-nucleotidohydrolase (EC 3.1.4.16), encoded by 1421011_._4_._peg_._3.
- ATP + Adenosine ⇌ ADP + AMP + H+ in the cytosol. ATP:adenosine 5'-phosphotransferase (EC 2.7.1.20, 2.7.1.74), encoded by 1421011_._4_._peg_._1679.
- GDP + trdrd → H2O + dGDP + trdox in the cytosol. 2'-Deoxyguanosine 5'-diphosphate:oxidized-thioredoxin 2'-oxidoreductase (EC 1.17.4.1), encoded by 1421011_._4_._peg_._1778 and 1421011_._4_._peg_._1779.
- H2O + 5-Hydroxyisourate → H+ + 5-Hydroxy-2-oxo-4-ureido-2,5-dihydro-1H-imidazole-5-carboxylate in the cytosol. 5-Hydroxyisourate amidohydrolase (EC 3.5.2.17), encoded by 1421011_._4_._peg_._1748.
- 5-Hydroxy-2-oxo-4-ureido-2,5-dihydro-1H-imidazole-5-carboxylate → CO2 + (R)-Allantoin in the cytosol. rxn04457, no gene assigned.
- H2O + H+ + Deoxyadenosine → NH3 + Deoxyinosine in the cytosol. Deoxyadenosine aminohydrolase (EC 3.5.4.4), encoded by 1421011_._4_._peg_._1690.
- H2O + H+ + Adenosine → NH3 + Inosine in the cytosol. Adenosine aminohydrolase (EC 3.5.4.4), encoded by 1421011_._4_._peg_._1690.
- ATP + trdrd → H2O + dATP + trdox in the cytosol. 2'-Deoxyadenosine 5'-triphosphate:oxydized-thioredoxin 2'-oxidoreductase (EC 1.17.4.2), encoded by 1421011_._4_._peg_._1122.